Reactions with no subsystem in Bacillus anthracis str. 'Ames Ancestor' (part 9 of 24)
Subsystem of Bacillus anthracis str. 'Ames Ancestor' SEED model (ModelSEED/ProjectNotebooks), a genome-scale metabolic model of Bacillus anthracis str. 'Ames Ancestor'. It holds 701 reactions and 564 genes.

reaction | equation | compartment | EC | gene rule | PMID
(continued) and peg.604 and peg.605 and peg.676) or (peg.1401 and peg.2309 and peg.2313 and peg.319 and peg.341 and peg.367 and peg.381 and peg.391 and peg.3923 and peg.393 and peg.3942 and peg.3954 and peg.3958 and peg.3972 and peg.3980 and peg.402 and peg.403 and peg.4036 and peg.404 and peg.409 and peg.410 and peg.413 and peg.414 and peg.415 and peg.416 and peg.417 and peg.418 and peg.419 and peg.420 and peg.421 and peg.422 and peg.423 and peg.424 and peg.425 and peg.426 and peg.427 and peg.428 and peg.429 and peg.430 and peg.431 and peg.432 and peg.433 and peg.438 and peg.439 and peg.440 and peg.442 and peg.4449 and peg.446 and peg.447 and peg.4491 and peg.4504 and peg.4569 and peg.4622 and peg.4624 and peg.4637 and peg.4739 and peg.4740 and peg.4741 and peg.4754 and peg.4755 and peg.4757 and peg.4840 and peg.4843 and peg.4919 and peg.5465 and peg.5497 and peg.5598 and peg.5601 and peg.5603 and peg.5617 and peg.603 and peg.604 and peg.605 and peg.676) or (peg.1401 and peg.2309 and peg.2313 and peg.319 and peg.341 and peg.367 and peg.381 and peg.391 and peg.3923 and peg.393 and peg.3942 and peg.3954 and peg.3958 and peg.3972 and peg.3980 and peg.402 and peg.403 and peg.4036 and peg.404 and peg.409 and peg.410 and peg.413 and peg.414 and peg.415 and peg.416 and peg.417 and peg.418 and peg.419 and peg.420 and peg.421 and peg.422 and peg.423 and peg.424 and peg.425 and peg.426 and peg.427 and peg.428 and peg.429 and peg.430 and peg.431 and peg.432 and peg.433 and peg.438 and peg.439 and peg.440 and peg.442 and peg.4449 and peg.446 and peg.447 and peg.4491 and peg.4504 and peg.4569 and peg.4622 and peg.4624 and peg.4637 and peg.4739 and peg.4740 and peg.4741 and peg.4754 and peg.4755 and peg.4757 and peg.4840 and peg.4919 and peg.5224 and peg.5465 and peg.5497 and peg.5598 and peg.5601 and peg.5603 and peg.5617 and peg.603 and peg.604 and peg.605 and peg.676) or (peg.1401 and peg.2309 and peg.2313 and peg.319 and peg.341 and peg.367 and peg.381 and peg.391 and peg.3923 and peg.393 and peg.3942 and peg.3954 and peg.3958 and peg.3972 and peg.3980 and peg.402 and peg.403 and peg.4036 and peg.404 and peg.409 and peg.410 and peg.413 and peg.414 and peg.415 and peg.416 and peg.417 and peg.418 and peg.419 and peg.420 and peg.421 and peg.422 and peg.423 and peg.424 and peg.425 and peg.426 and peg.427 and peg.428 and peg.429 and peg.430 and peg.431 and peg.432 and peg.433 and peg.438 and peg.439 and peg.440 and peg.442 and peg.446 and peg.447 and peg.4491 and peg.4504 and peg.4526 and peg.4569 and peg.4622 and peg.4624 and peg.4637 and peg.4739 and peg.4740 and peg.4741 and peg.4754 and peg.4755 and peg.4757 and peg.4840 and peg.4843 and peg.4919 and peg.5465 and peg.5497 and peg.5598 and peg.5601 and peg.5603 and peg.5617 and peg.603 and peg.604 and peg.605 and peg.676) or (peg.1401 and peg.2309 and peg.2313 and peg.319 and peg.341 and peg.367 and peg.381 and peg.391 and peg.3923 and peg.393 and peg.3942 and peg.3954 and peg.3958 and peg.3972 and peg.3980 and peg.402 and peg.403 and peg.4036 and peg.404 and peg.409 and peg.410 and peg.413 and peg.414 and peg.415 and peg.416 and peg.417 and peg.418 and peg.419 and peg.420 and peg.421 and peg.422 and peg.423 and peg.424 and peg.425 and peg.426 and peg.427 and peg.428 and peg.429 and peg.430 and peg.431 and peg.432 and peg.433 and peg.438 and peg.439 and peg.440 and peg.442 and peg.446 and peg.447 and peg.4491 and peg.4504 and peg.4526 and peg.4569 and peg.4622 and peg.4624 and peg.4637 and peg.4739 and peg.4740 and peg.4741 and peg.4754 and peg.4755 and peg.4757 and peg.4840 and peg.4919 and peg.5224 and peg.5465 and peg.5497 and peg.5598 and peg.5601 and peg.5603 and peg.5617 and peg.603 and peg.604 and peg.605 and peg.676) or (peg.1401 and peg.2309 and peg.2502 and peg.319 and peg.3396 and peg.341 and peg.367 and peg.381 and peg.391 and peg.3923 and peg.393 and peg.3934 and peg.3942 and peg.3954 and peg.3958 and peg.3972 and peg.398 and peg.3980 and peg.402 and peg.403 and peg.4036 and peg.404 and peg.409 and peg.410 and peg.413 and peg.414 and peg.415 and peg.416 and peg.417 and peg.418 and peg.419 and peg.420 and peg.421 and peg.422 and peg.423 and peg.424 and peg.425 and peg.426 and peg.427 and peg.428 and peg.429 and peg.430 and peg.431 and peg.432 and peg.433 and peg.438 and peg.439 and peg.440 and peg.442 and peg.446 and peg.447 and peg.4491 and peg.4504 and peg.4569 and peg.4622 and peg.4624 and peg.4637 and peg.4739 and peg.4740 and peg.4741 and peg.4840 and peg.4843 and peg.4919 and peg.5465 and peg.5497 and peg.5598 and peg.5601 and peg.5603 and peg.5617 and peg.603 and peg.604 and peg.605) or (peg.1401 and peg.2309 and peg.2502 and peg.319 and peg.3396 and peg.341 and peg.367 and peg.381 and peg.391 and peg.3923 and peg.393 and peg.3934 and peg.3942 and peg.3954 and peg.3958 and peg.3972 and peg.398 and peg.3980 and peg.402 and peg.403 and peg.4036 and peg.404 and peg.409 and peg.410 and peg.413 and peg.414 and peg.415 and peg.416 and peg.417 and peg.418 and peg.419 and peg.420 and peg.421 and peg.422 and peg.423 and peg.424 and peg.425 and peg.426 and peg.427 and peg.428 and peg.429 and peg.430 and peg.431 and peg.432 and peg.433 and peg.438 and peg.439 and peg.440 and peg.442 and peg.446 and peg.447 and peg.4491 and peg.4504 and peg.4569 and peg.4622 and peg.4624 and peg.4637 and peg.4739 and peg.4740 and peg.4741 and peg.4840 and peg.4919 and peg.5224 and peg.5465 and peg.5497 and peg.5598 and peg.5601 and peg.5603 and peg.5617 and peg.603 and peg.604 and peg.605) or (peg.1401 and peg.2309 and peg.2502 and peg.319 and peg.3396 and peg.341 and peg.367 and peg.381 and peg.391 and peg.3923 and peg.393 and peg.3934 and peg.3942 and peg.3954 and peg.3958 and peg.3972 and peg.3980 and peg.402 and peg.403 and peg.4036 and peg.404 and peg.409 and peg.410 and peg.413 and peg.414 and peg.415 and peg.416 and peg.417 and peg.418 and peg.419 and peg.420 and peg.421 and peg.422 and peg.423 and peg.424 and peg.425 and peg.426 and peg.427 and peg.428 and peg.429 and peg.430 and peg.431 and peg.432 and peg.433 and peg.438 and peg.439 and peg.440 and peg.442 and peg.4449 and peg.446 and peg.447 and peg.4491 and peg.4504 and peg.4569 and peg.4622 and peg.4624 and peg.4637 and peg.4739 and peg.4740 and peg.4741 and peg.4840 and peg.4843 and peg.4919 and peg.5465 and peg.5497 and peg.5598 and peg.5601 and peg.5603 and peg.5617 and peg.603 and peg.604 and peg.605) or (peg.1401 and peg.2309 and peg.2502 and peg.319 and peg.3396 and peg.341 and peg.367 and peg.381 and peg.391 and peg.3923 and peg.393 and peg.3934 and peg.3942 and peg.3954 and peg.3958 and peg.3972 and peg.3980 and peg.402 and peg.403 and peg.4036 and peg.404 and peg.409 and peg.410 and peg.413 and peg.414 and peg.415 and peg.416 and peg.417 and peg.418 and peg.419 and peg.420 and peg.421 and peg.422 and peg.423 and peg.424 and peg.425 and peg.426 and peg.427 and peg.428 and peg.429 and peg.430 and peg.431 and peg.432 and peg.433 and peg.438 and peg.439 and peg.440 and peg.442 and peg.4449 and peg.446 and peg.447 and peg.4491 and peg.4504 and peg.4569 and peg.4622 and peg.4624 and peg.4637 and peg.4739 and peg.4740 and peg.4741 and peg.4840 and peg.4919 and peg.5224 and peg.5465 and peg.5497 and peg.5598 and peg.5601 and peg.5603 and peg.5617 and peg.603 and peg.604 and peg.605) or (peg.1401 and peg.2309 and peg.2502 and peg.319 and peg.3396 and peg.341 and peg.367 and peg.381 and peg.391 and peg.3923 and peg.393 and peg.3934 and peg.3942 and peg.3954 and peg.3958 and peg.3972 and peg.3980 and peg.402 and peg.403 and peg.4036 and peg.404 and peg.409 and peg.410 and peg.413 and peg.414 and peg.415 and peg.416 and peg.417 and peg.418 and peg.419 and peg.420 and peg.421 and peg.422 and peg.423 and peg.424 and peg.425 and peg.426 and peg.427 and peg.428 and peg.429 and peg.430 and peg.431 and peg.432 and peg.433 and peg.438 and peg.439 and peg.440 and peg.442 and peg.446 and peg.447 and peg.4491 and peg.4504 and peg.4526 and peg.4569 and peg.4622 and peg.4624 and peg.4637 and peg.4739 and peg.4740 and peg.4741 and peg.4840 and peg.4843 and peg.4919 and peg.5465 and peg.5497 and peg.5598 and peg.5601 and peg.5603 and peg.5617 and peg.603 and peg.604 and peg.605) or (peg.1401 and peg.2309 and peg.2502 and peg.319 and peg.3396 and peg.341 and peg.367 and peg.381 and peg.391 and peg.3923 and peg.393 and peg.3934 and peg.3942 and peg.3954 and peg.3958 and peg.3972 and peg.3980 and peg.402 and peg.403 and peg.4036 and peg.404 and peg.409 and peg.410 and peg.413 and peg.414 and peg.415 and peg.416 and peg.417 and peg.418 and peg.419 and peg.420 and peg.421 and peg.422 and peg.423 and peg.424 and peg.425 and peg.426 and peg.427 and peg.428 and peg.429 and peg.430 and peg.431 and peg.432 and peg.433 and peg.438 and peg.439 and peg.440 and peg.442 and peg.446 and peg.447 and peg.4491 and peg.4504 and peg.4526 and peg.4569 and peg.4622 and peg.4624 and peg.4637 and peg.4739 and peg.4740 and peg.4741 and peg.4840 and peg.4919 and peg.5224 and peg.5465 and peg.5497 and peg.5598 and peg.5601 and peg.5603 and peg.5617 and peg.603 and peg.604 and peg.605) or (peg.1401 and peg.2309 and peg.2502 and peg.319 and peg.3396 and peg.341 and peg.367 and peg.381 and peg.391 and peg.3923 and peg.393 and peg.3942 and peg.3954 and peg.3958 and peg.3972 and peg.398 and peg.3980 and peg.402 and peg.403 and peg.4036 and peg.404 and peg.409 and peg.410 and peg.413 and peg.414 and peg.415 and peg.416 and peg.417 and peg.418 and peg.419 and peg.420 and peg.421 and peg.422 and peg.423 and peg.424 and peg.425 and peg.426 and peg.427 and peg.428 and peg.429 and peg.430 and peg.431 and peg.432 and peg.433 and peg.438 and peg.439 and peg.440 and peg.442 and peg.446 and peg.447 and peg.4491 and peg.4504 and peg.4569 and peg.4622 and peg.4624 and peg.4637 and peg.4739 and peg.4740 and peg.4741 and peg.4840 and peg.4843 and peg.4919 and peg.5465 and peg.5497 and peg.5598 and peg.5601 and peg.5603 and peg.5617 and peg.603 and peg.604 and peg.605 and peg.676) or (peg.1401 and peg.2309 and peg.2502 and peg.319 and peg.3396 and peg.341 and peg.367 and peg.381 and peg.391 and peg.3923 and peg.393 and peg.3942 and peg.3954 and peg.3958 and peg.3972 and peg.398 and peg.3980 and peg.402 and peg.403 and peg.4036 and peg.404 and peg.409 and peg.410 and peg.413 and peg.414 and peg.415 and peg.416 and peg.417 and peg.418 and peg.419 and peg.420 and peg.421 and peg.422 and peg.423 and peg.424 and peg.425 and peg.426 and peg.427 and peg.428 and peg.429 and peg.430 and peg.431 and peg.432 and peg.433 and peg.438 and peg.439 and peg.440 and peg.442 and peg.446 and peg.447 and peg.4491 and peg.4504 and peg.4569 and peg.4622 and peg.4624 and peg.4637 and peg.4739 and peg.4740 and peg.4741 and peg.4840 and peg.4919 and peg.5224 and peg.5465 and peg.5497 and peg.5598 and peg.5601 and peg.5603 and peg.5617 and peg.603 and peg.604 and peg.605 and peg.676) or (peg.1401 and peg.2309 and peg.2502 and peg.319 and peg.3396 and peg.341 and peg.367 and peg.381 and peg.391 and peg.3923 and peg.393 and peg.3942 and peg.3954 and peg.3958 and peg.3972 and peg.3980 and peg.402 and peg.403 and peg.4036 and peg.404 and peg.409 and peg.410 and peg.413 and peg.414 and peg.415 and peg.416 and peg.417 and peg.418 and peg.419 and peg.420 and peg.421 and peg.422 and peg.423 and peg.424 and peg.425 and peg.426 and peg.427 and peg.428 and peg.429 and peg.430 and peg.431 and peg.432 and peg.433 and peg.438 and peg.439 and peg.440 and peg.442 and peg.4449 and peg.446 and peg.447 and peg.4491 and peg.4504 and peg.4569 and peg.4622 and peg.4624 and peg.4637 and peg.4739 and peg.4740 and peg.4741 and peg.4840 and peg.4843 and peg.4919 and peg.5465 and peg.5497 and peg.5598 and peg.5601 and peg.5603 and peg.5617 and peg.603 and peg.604 and peg.605 and peg.676) or (peg.1401 and peg.2309 and peg.2502 and peg.319 and peg.3396 and peg.341 and peg.367 and peg.381 and peg.391 and peg.3923 and peg.393 and peg.3942 and peg.3954 and peg.3958 and peg.3972 and peg.3980 and peg.402 and peg.403 and peg.4036 and peg.404 and peg.409 and peg.410 and peg.413 and peg.414 and peg.415 and peg.416 and peg.417 and peg.418 and peg.419 and peg.420 and peg.421 and peg.422 and peg.423 and peg.424 and peg.425 and peg.426 and peg.427 and peg.428 and peg.429 and peg.430 and peg.431 and peg.432 and peg.433 and peg.438 and peg.439 and peg.440 and peg.442 and peg.4449 and peg.446 and peg.447 and peg.4491 and peg.4504 and peg.4569 and peg.4622 and peg.4624 and peg.4637 and peg.4739 and peg.4740 and peg.4741 and peg.4840 and peg.4919 and peg.5224 and peg.5465 and peg.5497 and peg.5598 and peg.5601 and peg.5603 and peg.5617 and peg.603 and peg.604 and peg.605 and peg.676) or (peg.1401 and peg.2309 and peg.2502 and peg.319 and peg.3396 and peg.341 and peg.367 and peg.381 and peg.391 and peg.3923 and peg.393 and peg.3942 and peg.3954 and peg.3958 and peg.3972 and peg.3980 and peg.402 and peg.403 and peg.4036 and peg.404 and peg.409 and peg.410 and peg.413 and peg.414 and peg.415 and peg.416 and peg.417 and peg.418 and peg.419 and peg.420 and peg.421 and peg.422 and peg.423 and peg.424 and peg.425 and peg.426 and peg.427 and peg.428 and peg.429 and peg.430 and peg.431 and peg.432 and peg.433 and peg.438 and peg.439 and peg.440 and peg.442 and peg.446 and peg.447 and peg.4491 and peg.4504 and peg.4526 and peg.4569 and peg.4622 and peg.4624 and peg.4637 and peg.4739 and peg.4740 and peg.4741 and peg.4840 and peg.4843 and peg.4919 and peg.5465 and peg.5497 and peg.5598 and peg.5601 and peg.5603 and peg.5617 and peg.603 and peg.604 and peg.605 and peg.676) or (peg.1401 and peg.2309 and peg.2502 and peg.319 and peg.3396 and peg.341 and peg.367 and peg.381 and peg.391 and peg.3923 and peg.393 and peg.3942 and peg.3954 and peg.3958 and peg.3972 and peg.3980 and peg.402 and peg.403 and peg.4036 and peg.404 and peg.409 and peg.410 and peg.413 and peg.414 and peg.415 and peg.416 and peg.417 and peg.418 and peg.419 and peg.420 and peg.421 and peg.422 and peg.423 and peg.424 and peg.425 and peg.426 and peg.427 and peg.428 and peg.429 and peg.430 and peg.431 and peg.432 and peg.433 and peg.438 and peg.439 and peg.440 and peg.442 and peg.446 and peg.447 and peg.4491 and peg.4504 and peg.4526 and peg.4569 and peg.4622 and peg.4624 and peg.4637 and peg.4739 and peg.4740 and peg.4741 and peg.4840 and peg.4919 and peg.5224 and peg.5465 and peg.5497 and peg.5598 and peg.5601 and peg.5603 and peg.5617 and peg.603 and peg.604 and peg.605 and peg.676) or (peg.1401 and peg.2309 and peg.2502 and peg.319 and peg.341 and peg.367 and peg.381 and peg.391 and peg.3923 and peg.393 and peg.3934 and peg.3942 and peg.3954 and peg.3958 and peg.3972 and peg.398 and peg.3980 and peg.402 and peg.403 and peg.4036 and peg.404 and peg.409 and peg.410 and peg.413 and peg.414 and peg.415 and peg.416 and peg.417 and peg.418 and peg.419 and peg.420 and peg.421 and peg.422 and peg.423 and peg.424 and peg.425 and peg.426 and peg.427 and peg.428 and peg.429 and peg.430 and peg.431 and peg.432 and peg.433 and peg.438 and peg.439 and peg.440 and peg.442 and peg.446 and peg.447 and peg.4491 and peg.4504 and peg.4569 and peg.4583 and peg.4584 and peg.4622 and peg.4624 and peg.4637 and peg.4739 and peg.4740 and peg.4741 and peg.4840 and peg.4843 and peg.4919 and peg.5465 and peg.5497 and peg.5598 and peg.5601 and peg.5603 and peg.5617 and peg.603 and peg.604 and peg.605) or (peg.1401 and peg.2309 and peg.2502 and peg.319 and peg.341 and peg.367 and peg.381 and peg.391 and peg.3923 and peg.393 and peg.3934 and peg.3942 and peg.3954 and peg.3958 and peg.3972 and peg.398 and peg.3980 and peg.402 and peg.403 and peg.4036 and peg.404 and peg.409 and peg.410 and peg.413 and peg.414 and peg.415 and peg.416 and peg.417 and peg.418 and peg.419 and peg.420 and peg.421 and peg.422 and peg.423 and peg.424 and peg.425 and peg.426 and peg.427 and peg.428 and peg.429 and peg.430 and peg.431 and peg.432 and peg.433 and peg.438 and peg.439 and peg.440 and peg.442 and peg.446 and peg.447 and peg.4491 and peg.4504 and peg.4569 and peg.4583 and peg.4584 and peg.4622 and peg.4624 and peg.4637 and peg.4739 and peg.4740 and peg.4741 and peg.4840 and peg.4919 and peg.5224 and peg.5465 and peg.5497 and peg.5598 and peg.5601 and peg.5603 and peg.5617 and peg.603 and peg.604 and peg.605) or (peg.1401 and peg.2309 and peg.2502 and peg.319 and peg.341 and peg.367 and peg.381 and peg.391 and peg.3923 and peg.393 and peg.3934 and peg.3942 and peg.3954 and peg.3958 and peg.3972 and peg.3980 and peg.402 and peg.403 and peg.4036 and peg.404 and peg.409 and peg.410 and peg.413 and peg.414 and peg.415 and peg.416 and peg.417 and peg.418 and peg.419 and peg.420 and peg.421 and peg.422 and peg.423 and peg.424 and peg.425 and peg.426 and peg.427 and peg.428 and peg.429 and peg.430 and peg.431 and peg.432 and peg.433 and peg.438 and peg.439 and peg.440 and peg.442 and peg.4449 and peg.446 and peg.447 and peg.4491 and peg.4504 and peg.4569 and peg.4583 and peg.4584 and peg.4622 and peg.4624 and peg.4637 and peg.4739 and peg.4740 and peg.4741 and peg.4840 and peg.4843 and peg.4919 and peg.5465 and peg.5497 and peg.5598 and peg.5601 and peg.5603 and peg.5617 and peg.603 and peg.604 and peg.605) or (peg.1401 and peg.2309 and peg.2502 and peg.319 and peg.341 and peg.367 and peg.381 and peg.391 and peg.3923 and peg.393 and peg.3934 and peg.3942 and peg.3954 and peg.3958 and peg.3972 and peg.3980 and peg.402 and peg.403 and peg.4036 and peg.404 and peg.409 and peg.410 and peg.413 and peg.414 and peg.415 and peg.416 and peg.417 and peg.418 and peg.419 and peg.420 and peg.421 and peg.422 and peg.423 and peg.424 and peg.425 and peg.426 and peg.427 and peg.428 and peg.429 and peg.430 and peg.431 and peg.432 and peg.433 and peg.438 and peg.439 and peg.440 and peg.442 and peg.4449 and peg.446 and peg.447 and peg.4491 and peg.4504 and peg.4569 and peg.4583 and peg.4584 and peg.4622 and peg.4624 and peg.4637 and peg.4739 and peg.4740 and peg.4741 and peg.4840 and peg.4919 and peg.5224 and peg.5465 and peg.5497 and peg.5598 and peg.5601 and peg.5603 and peg.5617 and peg.603 and peg.604 and peg.605) or (peg.1401 and peg.2309 and peg.2502 and peg.319 and peg.341 and peg.367 and peg.381 and peg.391 and peg.3923 and peg.393 and peg.3934 and peg.3942 and peg.3954 and peg.3958 and peg.3972 and peg.3980 and peg.402 and peg.403 and peg.4036 and peg.404 and peg.409 and peg.410 and peg.413 and peg.414 and peg.415 and peg.416 and peg.417 and peg.418 and peg.419 and peg.420 and peg.421 and peg.422 and peg.423 and peg.424 and peg.425 and peg.426 and peg.427 and peg.428 and peg.429 and peg.430 and peg.431 and peg.432 and peg.433 and peg.438 and peg.439 and peg.440 and peg.442 and peg.446 and peg.447 and peg.4491 and peg.4504 and peg.4526 and peg.4569 and peg.4583 and peg.4584 and peg.4622 and peg.4624 and peg.4637 and peg.4739 and peg.4740 and peg.4741 and peg.4840 and peg.4843 and peg.4919 and peg.5465 and peg.5497 and peg.5598 and peg.5601 and peg.5603 and peg.5617 and peg.603 and peg.604 and peg.605) or (peg.1401 and peg.2309 and peg.2502 and peg.319 and peg.341 and peg.367 and peg.381 and peg.391 and peg.3923 and peg.393 and peg.3934 and peg.3942 and peg.3954 and peg.3958 and peg.3972 and peg.3980 and peg.402 and peg.403 and peg.4036 and peg.404 and peg.409 and peg.410 and peg.413 and peg.414 and peg.415 and peg.416 and peg.417 and peg.418 and peg.419 and peg.420 and peg.421 and peg.422 and peg.423 and peg.424 and peg.425 and peg.426 and peg.427 and peg.428 and peg.429 and peg.430 and peg.431 and peg.432 and peg.433 and peg.438 and peg.439 and peg.440 and peg.442 and peg.446 and peg.447 and peg.4491 and peg.4504 and peg.4526 and peg.4569 and peg.4583 and peg.4584 and peg.4622 and peg.4624 and peg.4637 and peg.4739 and peg.4740 and peg.4741 and peg.4840 and peg.4919 and peg.5224 and peg.5465 and peg.5497 and peg.5598 and peg.5601 and peg.5603 and peg.5617 and peg.603 and peg.604 and peg.605) or (peg.1401 and peg.2309 and peg.2502 and peg.319 and peg.341 and peg.367 and peg.381 and peg.391 and peg.3923 and peg.393 and peg.3942 and peg.3954 and peg.3958 and peg.3972 and peg.398 and peg.3980 and peg.402 and peg.403 and peg.4036 and peg.404 and peg.409 and peg.410 and peg.413 and peg.414 and peg.415 and peg.416 and peg.417 and peg.418 and peg.419 and peg.420 and peg.421 and peg.422 and peg.423 and peg.424 and peg.425 and peg.426 and peg.427 and peg.428 and peg.429 and peg.430 and peg.431 and peg.432 and peg.433 and peg.438 and peg.439 and peg.440 and peg.442 and peg.446 and peg.447 and peg.4491 and peg.4504 and peg.4569 and peg.4583 and peg.4584 and peg.4622 and peg.4624 and peg.4637 and peg.4739 and peg.4740 and peg.4741 and peg.4840 and peg.4843 and peg.4919 and peg.5465 and peg.5497 and peg.5598 and peg.5601 and peg.5603 and peg.5617 and peg.603 and peg.604 and peg.605 and peg.676) or (peg.1401 and peg.2309 and peg.2502 and peg.319 and peg.341 and peg.367 and peg.381 and peg.391 and peg.3923 and peg.393 and peg.3942 and peg.3954 and peg.3958 and peg.3972 and peg.398 and peg.3980 and peg.402 and peg.403 and peg.4036 and peg.404 and peg.409 and peg.410 and peg.413 and peg.414 and peg.415 and peg.416 and peg.417 and peg.418 and peg.419 and peg.420 and peg.421 and peg.422 and peg.423 and peg.424 and peg.425 and peg.426 and peg.427 and peg.428 and peg.429 and peg.430 and peg.431 and peg.432 and peg.433 and peg.438 and peg.439 and peg.440 and peg.442 and peg.446 and peg.447 and peg.4491 and peg.4504 and peg.4569 and peg.4583 and peg.4584 and peg.4622 and peg.4624 and peg.4637 and peg.4739 and peg.4740 and peg.4741 and peg.4840 and peg.4919 and peg.5224 and peg.5465 and peg.5497 and peg.5598 and peg.5601 and peg.5603 and peg.5617 and peg.603 and peg.604 and peg.605 and peg.676) or (peg.1401 and peg.2309 and peg.2502 and peg.319 and peg.341 and peg.367 and peg.381 and peg.391 and peg.3923 and peg.393 and peg.3942 and peg.3954 and peg.3958 and peg.3972 and peg.3980 and peg.402 and peg.403 and peg.4036 and peg.404 and peg.409 and peg.410 and peg.413 and peg.414 and peg.415 and peg.416 and peg.417 and peg.418 and peg.419 and peg.420 and peg.421 and peg.422 and peg.423 and peg.424 and peg.425 and peg.426 and peg.427 and peg.428 and peg.429 and peg.430 and peg.431 and peg.432 and peg.433 and peg.438 and peg.439 and peg.440 and peg.442 and peg.4449 and peg.446 and peg.447 and peg.4491 and peg.4504 and peg.4569 and peg.4583 and peg.4584 and peg.4622 and peg.4624 and peg.4637 and peg.4739 and peg.4740 and peg.4741 and peg.4840 and peg.4843 and peg.4919 and peg.5465 and peg.5497 and peg.5598 and peg.5601 and peg.5603 and peg.5617 and peg.603 and peg.604 and peg.605 and peg.676) or (peg.1401 and peg.2309 and peg.2502 and peg.319 and peg.341 and peg.367 and peg.381 and peg.391 and peg.3923 and peg.393 and peg.3942 and peg.3954 and peg.3958 and peg.3972 and peg.3980 and peg.402 and peg.403 and peg.4036 and peg.404 and peg.409 and peg.410 and peg.413 and peg.414 and peg.415 and peg.416 and peg.417 and peg.418 and peg.419 and peg.420 and peg.421 and peg.422 and peg.423 and peg.424 and peg.425 and peg.426 and peg.427 and peg.428 and peg.429 and peg.430 and peg.431 and peg.432 and peg.433 and peg.438 and peg.439 and peg.440 and peg.442 and peg.4449 and peg.446 and peg.447 and peg.4491 and peg.4504 and peg.4569 and peg.4583 and peg.4584 and peg.4622 and peg.4624 and peg.4637 and peg.4739 and peg.4740 and peg.4741 and peg.4840 and peg.4919 and peg.5224 and peg.5465 and peg.5497 and peg.5598 and peg.5601 and peg.5603 and peg.5617 and peg.603 and peg.604 and peg.605 and peg.676) or (peg.1401 and peg.2309 and peg.2502 and peg.319 and peg.341 and peg.367 and peg.381 and peg.391 and peg.3923 and peg.393 and peg.3942 and peg.3954 and peg.3958 and peg.3972 and peg.3980 and peg.402 and peg.403 and peg.4036 and peg.404 and peg.409 and peg.410 and peg.413 and peg.414 and peg.415 and peg.416 and peg.417 and peg.418 and peg.419 and peg.420 and peg.421 and peg.422 and peg.423 and peg.424 and peg.425 and peg.426 and peg.427 and peg.428 and peg.429 and peg.430 and peg.431 and peg.432 and peg.433 and peg.438 and peg.439 and peg.440 and peg.442 and peg.446 and peg.447 and peg.4491 and peg.4504 and peg.4526 and peg.4569 and peg.4583 and peg.4584 and peg.4622 and peg.4624 and peg.4637 and peg.4739 and peg.4740 and peg.4741 and peg.4840 and peg.4843 and peg.4919 and peg.5465 and peg.5497 and peg.5598 and peg.5601 and peg.5603 and peg.5617 and peg.603 and peg.604 and peg.605 and peg.676) or (peg.1401 and peg.2309 and peg.2502 and peg.319 and peg.341 and peg.367 and peg.381 and peg.391 and peg.3923 and peg.393 and peg.3942 and peg.3954 and peg.3958 and peg.3972 and peg.3980 and peg.402 and peg.403 and peg.4036 and peg.404 and peg.409 and peg.410 and peg.413 and peg.414 and peg.415 and peg.416 and peg.417 and peg.418 and peg.419 and peg.420 and peg.421 and peg.422 and peg.423 and peg.424 and peg.425 and peg.426 and peg.427 and peg.428 and peg.429 and peg.430 and peg.431 and peg.432 and peg.433 and peg.438 and peg.439 and peg.440 and peg.442 and peg.446 and peg.447 and peg.4491 and peg.4504 and peg.4526 and peg.4569 and peg.4583 and peg.4584 and peg.4622 and peg.4624 and peg.4637 and peg.4739 and peg.4740 and peg.4741 and peg.4840 and peg.4919 and peg.5224 and peg.5465 and peg.5497 and peg.5598 and peg.5601 and peg.5603 and peg.5617 and peg.603 and peg.604 and peg.605 and peg.676) or (peg.1401 and peg.2309 and peg.319 and peg.3396 and peg.341 and peg.367 and peg.381 and peg.391 and peg.3923 and peg.393 and peg.3934 and peg.3942 and peg.3954 and peg.3958 and peg.3972 and peg.398 and peg.3980 and peg.402 and peg.403 and peg.4036 and peg.404 and peg.409 and peg.410 and peg.413 and peg.414 and peg.415 and peg.416 and peg.417 and peg.418 and peg.419 and peg.420 and peg.421 and peg.422 and peg.423 and peg.424 and peg.425 and peg.426 and peg.427 and peg.428 and peg.429 and peg.430 and peg.431 and peg.432 and peg.433 and peg.438 and peg.439 and peg.440 and peg.442 and peg.446 and peg.447 and peg.4491 and peg.4504 and peg.4569 and peg.4622 and peg.4624 and peg.4637 and peg.4739 and peg.4740 and peg.4741 and peg.4754 and peg.4755 and peg.4757 and peg.4840 and peg.4843 and peg.4919 and peg.5465 and peg.5497 and peg.5598 and peg.5601 and peg.5603 and peg.5617 and peg.603 and peg.604 and peg.605) or (peg.1401 and peg.2309 and peg.319 and peg.3396 and peg.341 and peg.367 and peg.381 and peg.391 and peg.3923 and peg.393 and peg.3934 and peg.3942 and peg.3954 and peg.3958 and peg.3972 and peg.398 and peg.3980 and peg.402 and peg.403 and peg.4036 and peg.404 and peg.409 and peg.410 and peg.413 and peg.414 and peg.415 and peg.416 and peg.417 and peg.418 and peg.419 and peg.420 and peg.421 and peg.422 and peg.423 and peg.424 and peg.425 and peg.426 and peg.427 and peg.428 and peg.429 and peg.430 and peg.431 and peg.432 and peg.433 and peg.438 and peg.439 and peg.440 and peg.442 and peg.446 and peg.447 and peg.4491 and peg.4504 and peg.4569 and peg.4622 and peg.4624 and peg.4637 and peg.4739 and peg.4740 and peg.4741 and peg.4754 and peg.4755 and peg.4757 and peg.4840 and peg.4919 and peg.5224 and peg.5465 and peg.5497 and peg.5598 and peg.5601 and peg.5603 and peg.5617 and peg.603 and peg.604 and peg.605) or (peg.1401 and peg.2309 and peg.319 and peg.3396 and peg.341 and peg.367 and peg.381 and peg.391 and peg.3923 and peg.393 and peg.3934 and peg.3942 and peg.3954 and peg.3958 and peg.3972 and peg.3980 and peg.402 and peg.403 and peg.4036 and peg.404 and peg.409 and peg.410 and peg.413 and peg.414 and peg.415 and peg.416 and peg.417 and peg.418 and peg.419 and peg.420 and peg.421 and peg.422 and peg.423 and peg.424 and peg.425 and peg.426 and peg.427 and peg.428 and peg.429 and peg.430 and peg.431 and peg.432 and peg.433 and peg.438 and peg.439 and peg.440 and peg.442 and peg.4449 and peg.446 and peg.447 and peg.4491 and peg.4504 and peg.4569 and peg.4622 and peg.4624 and peg.4637 and peg.4739 and peg.4740 and peg.4741 and peg.4754 and peg.4755 and peg.4757 and peg.4840 and peg.4843 and peg.4919 and peg.5465 and peg.5497 and peg.5598 and peg.5601 and peg.5603 and peg.5617 and peg.603 and peg.604 and peg.605) or (peg.1401 and peg.2309 and peg.319 and peg.3396 and peg.341 and peg.367 and peg.381 and peg.391 and peg.3923 and peg.393 and peg.3934 and peg.3942 and peg.3954 and peg.3958 and peg.3972 and peg.3980 and peg.402 and peg.403 and peg.4036 and peg.404 and peg.409 and peg.410 and peg.413 and peg.414 and peg.415 and peg.416 and peg.417 and peg.418 and peg.419 and peg.420 and peg.421 and peg.422 and peg.423 and peg.424 and peg.425 and peg.426 and peg.427 and peg.428 and peg.429 and peg.430 and peg.431 and peg.432 and peg.433 and peg.438 and peg.439 and peg.440 and peg.442 and peg.4449 and peg.446 and peg.447 and peg.4491 and peg.4504 and peg.4569 and peg.4622 and peg.4624 and peg.4637 and peg.4739 and peg.4740 and peg.4741 and peg.4754 and peg.4755 and peg.4757 and peg.4840 and peg.4919 and peg.5224 and peg.5465 and peg.5497 and peg.5598 and peg.5601 and peg.5603 and peg.5617 and peg.603 and peg.604 and peg.605) or (peg.1401 and peg.2309 and peg.319 and peg.3396 and peg.341 and peg.367 and peg.381 and peg.391 and peg.3923 and peg.393 and peg.3934 and peg.3942 and peg.3954 and peg.3958 and peg.3972 and peg.3980 and peg.402 and peg.403 and peg.4036 and peg.404 and peg.409 and peg.410 and peg.413 and peg.414 and peg.415 and peg.416 and peg.417 and peg.418 and peg.419 and peg.420 and peg.421 and peg.422 and peg.423 and peg.424 and peg.425 and peg.426 and peg.427 and peg.428 and peg.429 and peg.430 and peg.431 and peg.432 and peg.433 and peg.438 and peg.439 and peg.440 and peg.442 and peg.446 and peg.447 and peg.4491 and peg.4504 and peg.4526 and peg.4569 and peg.4622 and peg.4624 and peg.4637 and peg.4739 and peg.4740 and peg.4741 and peg.4754 and peg.4755 and peg.4757 and peg.4840 and peg.4843 and peg.4919 and peg.5465 and peg.5497 and peg.5598 and peg.5601 and peg.5603 and peg.5617 and peg.603 and peg.604 and peg.605) or (peg.1401 and